One subsystem of Path2Models BMID000000140969, a genome-scale metabolic model of Desulfitobacterium hafniense (strain Y51): 18 reactions and 16 genes.
The model assigns no subsystems; reactions are grouped by the KEGG pathway of their KEGG reaction, so a group may be only a fragment of its pathway. Arrows are two-way because the pipeline did not curate directions.

1. chorismate:L-glutamine aminotransferase, EC 2.6.1.85
   chorismate(2-) + L-glutamine zwitterion <=> 4-amino-4-deoxychorismate(1-) + L-glutamate  (intracellular)
   Genes: DSY3275 or MetaCyc_GHT5_4318_MONOMER

2. 4-amino-4-deoxychorismate pyruvate-lyase, EC 4.1.3.38
   H(+) + pyruvate + 4-aminobenzoate <=> 4-amino-4-deoxychorismate(1-)  (intracellular)
   Genes: DSY3274

3. Tetrahydrofolyl-[Glu](n):L-glutamate gamma-ligase (ADP-forming), EC 6.3.2.17
   Tetrahydrofolyl-[Glu](n) + ATP + L-glutamate <=> Tetrahydrofolyl-[Glu](n) + ADP + phosphate  (intracellular)
   Genes: DSY3187

4. Tetrahydrofolate:L-glutamate gamma-ligase (ADP-forming), EC 6.3.2.17
   ATP + (6S)-5,6,7,8-tetrahydrofolate + L-glutamate <=> a tetrahydrofolate-glutamate + ADP + phosphate  (intracellular)
   Genes: DSY3187

5. 7,8-dihydropteroate:L-glutamate ligase (ADP-forming), EC 6.3.2.12, 6.3.2.17
   H(+) + dihydrofolate(2-) + ADP + phosphate <=> ATP + L-glutamate + 7,8-dihydropteroate  (intracellular)
   Genes: DSY3187 or MetaCyc_GHT5_3255_MONOMER

6. 2-amino-4-hydroxy-6-hydroxymethyl-7,8-dihydropteridine-diphosphate:4-aminobenzoate 2-amino-4-hydroxydihydropteridine-6-methenyltransferase, EC 2.5.1.15
   2-Amino-4-hydroxy-6-hydroxymethyl-7,8-dihydropteridine diphosphate + 4-aminobenzoate <=> diphosphate(3-) + 7,8-dihydropteroate  (intracellular)
   Genes: DSY0207

7. 2-amino-4-hydroxy-6-hydroxymethyl-7,8-dihydropteridine:4-aminobenzoate 2-amino-4-hydroxydihydropteridine-6-methenyltransferase, EC 2.5.1.15
   H2O + 7,8-dihydropteroate <=> 4-aminobenzoate + 2-amino-6-(hydroxymethyl)-7,8-dihydropteridin-4-ol  (intracellular)
   Genes: DSY0207

8. ATP:2-amino-4-hydroxy-6-hydroxymethyl-7,8-dihydropteridine 6'-pyrophosphotransferase, EC 2.7.6.3
   H(+) + 2-Amino-4-hydroxy-6-hydroxymethyl-7,8-dihydropteridine diphosphate + AMP <=> ATP + 2-amino-6-(hydroxymethyl)-7,8-dihydropteridin-4-ol  (intracellular)
   Genes: DSY0209

9. 2-amino-4-hydroxy-6-(D-erythro-1,2,3-trihydroxypropyl)-7,8-dihydropteridine glycolaldehyde-lyase, EC 4.1.2.25
   7,8-dihydroneopterin <=> glycolaldehyde + 2-amino-6-(hydroxymethyl)-7,8-dihydropteridin-4-ol  (intracellular)
   Genes: DSY0208

10. GTP 8,9-lyase (cyclic pyranopterin monophosphate-forming), EC 4.1.99.18
   H2O + GTP <=> diphosphate(3-) + cyclic pyranopterin monophosphate hydrate  (intracellular)
   Genes: DSY3488 or DSY3965 or DSY3966

11. 2-Amino-4-hydroxy-6-(erythro-1,2,3-trihydroxypropyl) dihydropteridine triphosphate hydrolase, EC 3.5.4.16
   H(+) + H2O + 7,8-dihydroneopterin 3'-triphosphate(4-) <=> 2,5-Diamino-6-(5'-triphosphoryl-3',4'-trihydroxy-2'-oxopentyl)- amino-4-oxopyrimidine  (intracellular)
   Genes: DSY0603 or DSY1825

12. 2,5-Diaminopyrimidine nucleoside triphosphate mutase, EC 3.5.4.16
   H(+) + triaminopyrimidine triphosphate <=> 2,5-Diamino-6-(5'-triphosphoryl-3',4'-trihydroxy-2'-oxopentyl)- amino-4-oxopyrimidine  (intracellular)
   Genes: DSY0603 or DSY1825

13. GTP 8,9-hydrolase, EC 3.5.4.16
   H(+) + H2O + GTP <=> Formamidopyrimidine nucleoside triphosphate  (intracellular)
   Genes: DSY0603 or DSY1825

14. formamidopyrimidine nucleoside triphosphate amidohydrolase, EC 3.5.4.16
   H2O + Formamidopyrimidine nucleoside triphosphate <=> 2 H(+) + formate + triaminopyrimidine triphosphate  (intracellular)
   Genes: DSY0603 or DSY1825

15. 2-Amino-4-hydroxy-6-(erythro-1,2,3-trihydroxypropyl) dihydropteridine triphosphate phosphohydrolase (alkaline optimum), EC 3.1.3.1
   3 H2O + 7,8-dihydroneopterin 3'-triphosphate(4-) <=> 2 H(+) + 3 phosphate + 7,8-dihydroneopterin  (intracellular)
   Genes: DSY4404

16. 7-carboxy-7-carbaguanine:ammonia ligase (ADP-forming), EC 6.3.4.20
   H(+) + H2O + 7-cyano-7-deazaguanine + ADP + phosphate <=> NH4(+) + ATP + 7-carboxy-7-deazaguanine  (intracellular)
   Genes: DSY0668 or DSY2055

17. 7-aminomethyl-7-carbaguanine:NADP+ oxidoreductase, EC 1.7.1.13
   3 H(+) + 7-cyano-7-deazaguanine + 2 NADPH <=> 7-ammoniomethyl-7-deazaguanine + 2 NADP(+)  (intracellular)

18. 5,6,7,8-tetrahydrofolate:NADP+ oxidoreductase, EC 1.5.1.3
   H(+) + dihydrofolate(2-) + NADPH <=> NADP(+) + (6S)-5,6,7,8-tetrahydrofolate  (intracellular)

Genes: DSY3275, MetaCyc_GHT5_4318_MONOMER, DSY3274, DSY3187, MetaCyc_GHT5_3255_MONOMER, DSY0207, DSY0209, DSY0208, DSY0603, DSY1825, DSY4404, DSY3488, DSY3965, DSY3966, DSY0668, DSY2055

Subsystem: Folate biosynthesis